A KEGG organism pathway
Organism: Cephus cinctus (wheat stem sawfly) (Eukaryotes > Animals > Insects > Hymenoptera)
Genes are placed on KEGG's reference pathway by orthology. The organism may not use every step.

Reaction sequence 1:
1. D-Fructose 6-phosphate => D-Glucosamine 6-phosphate. L-Glutamine + D-Fructose 6-phosphate <=> L-Glutamate + D-Glucosamine 6-phosphate (R00768, EC 2.6.1.16). Catalysed by glutamine---fructose-6-phosphate transaminase (isomerizing): 107265084.
2. D-Glucosamine 6-phosphate => N-Acetyl-D-glucosamine 6-phosphate. Acetyl-CoA + D-Glucosamine 6-phosphate <=> CoA + N-Acetyl-D-glucosamine 6-phosphate (R02058, EC 2.3.1.4). Catalysed by glucosamine-phosphate N-acetyltransferase: Gnpnat (107269024).
3. N-Acetyl-D-glucosamine 6-phosphate <=> N-Acetyl-alpha-D-glucosamine 1-phosphate (R08193, EC 5.4.2.3). Catalysed by phosphoacetylglucosamine mutase: nst (107274800).
4. N-Acetyl-alpha-D-glucosamine 1-phosphate => UDP-N-acetyl-alpha-D-glucosamine. UTP + N-Acetyl-alpha-D-glucosamine 1-phosphate <=> Diphosphate + UDP-N-acetyl-alpha-D-glucosamine (R00416, EC 2.7.7.23). Catalysed by UDP-N-acetylglucosamine/UDP-N-acetylgalactosamine diphosphorylase: mmy (107269403).

Reaction sequence 2:
1. alpha-D-Glucose => alpha-D-Glucose 6-phosphate. ATP + alpha-D-Glucose <=> ADP + alpha-D-Glucose 6-phosphate (R01786, EC 2.7.1.1). Catalysed by hexokinase: Hex-A (107263084), 107265122.
2. alpha-D-Glucose 6-phosphate => D-Glucose 1-phosphate. D-Glucose 1-phosphate <=> alpha-D-Glucose 6-phosphate (R00959, EC 5.4.2.2). Catalysed by phosphoglucomutase: Pgm1 (107268941); phosphoglucomutase / phosphopentomutase: Pgm2a (107263717).
3. D-Glucose 1-phosphate => UDP-glucose. UTP + D-Glucose 1-phosphate <=> Diphosphate + UDP-glucose (R00289, EC 2.7.7.9). Catalysed by UTP--glucose-1-phosphate uridylyltransferase: UGP (107269099).

Reaction sequence 3:
1. D-Mannose => D-Mannose 6-phosphate. ATP + D-Mannose <=> ADP + D-Mannose 6-phosphate (R01326, EC 2.7.1.1). Catalysed by hexokinase: Hex-A, 107265122.
2. D-Mannose 6-phosphate <=> D-Mannose 1-phosphate (R01818, EC 5.4.2.8). Catalysed by phosphomannomutase: Pmm2 (107264633).
3. D-Mannose 1-phosphate => GDP-mannose. GTP + D-Mannose 1-phosphate <=> Diphosphate + GDP-mannose (R00885, EC 2.7.7.13). Catalysed by mannose-1-phosphate guanylyltransferase: Gmppb (107269962), Gmppa (107270331).

Reaction sequence 4:
1. alpha-D-Galactose => alpha-D-Galactose 1-phosphate. ATP + alpha-D-Galactose <=> ADP + alpha-D-Galactose 1-phosphate (R01092, EC 2.7.1.6). Catalysed by galactokinase: 107269030.
2. alpha-D-Galactose 1-phosphate => UDP-alpha-D-galactose. UDP-glucose + alpha-D-Galactose 1-phosphate <=> D-Glucose 1-phosphate + UDP-alpha-D-galactose (R00955, EC 2.7.7.12). Catalysed by UDPglucose--hexose-1-phosphate uridylyltransferase: Galt (107269847).

Reaction sequence 5:
1. GDP-mannose => GDP-4-dehydro-6-deoxy-D-mannose. GDP-mannose <=> GDP-4-dehydro-6-deoxy-D-mannose + H2O (R00888, EC 4.2.1.47). Catalysed by GDPmannose 4,6-dehydratase: Gmd (107269245).
2. GDP-4-dehydro-6-deoxy-D-mannose => GDP-L-fucose. GDP-L-fucose + NADP+ <=> GDP-4-dehydro-6-deoxy-D-mannose + NADPH + H+ (R05692, EC 1.1.1.271). Catalysed by GDP-L-fucose synthase: Gmer (107270984).

Reaction sequence 6 (genes listed for only part of it):
1. UDP-glucose => UDP-glucuronate. UDP-glucose + H2O + 2 NAD+ <=> UDP-glucuronate + 2 NADH + 2 H+ (R00286, EC 1.1.1.22). Catalysed by UDPglucose 6-dehydrogenase: sgl (107267577).
2. UDP-glucuronate => UDP-D-xylose. UDP-glucuronate <=> UDP-D-xylose + CO2 (R01384, EC 4.1.1.35). Catalysed by UDP-glucuronate decarboxylase: Uxs (107269612).
3. UDP-D-xylose <=> UDP-L-arabinose. Reaction R01473. No gene is listed for this step.

Further reactions:
N-Acetylneuraminate 9-phosphate => N-Acetylneuraminate. N-Acetylneuraminate 9-phosphate + H2O <=> N-Acetylneuraminate + Orthophosphate (R01805, EC 3.1.3.29). Catalysed by N-acylneuraminate-9-phosphatase: 107274984.
D-Fructose 6-phosphate <=> D-Mannose 6-phosphate. D-Mannose 6-phosphate <=> D-Fructose 6-phosphate (R00772, EC 5.3.1.8). Catalysed by mannose-6-phosphate isomerase: Mpi (107268764).
N-Acetyl-alpha-D-galactosamine 1-phosphate => UDP-N-acetyl-D-galactosamine. UTP + N-Acetyl-alpha-D-galactosamine 1-phosphate <=> Diphosphate + UDP-N-acetyl-D-galactosamine (R10183, EC 2.7.7.83). Catalysed by UDP-N-acetylglucosamine/UDP-N-acetylgalactosamine diphosphorylase: mmy.
myo-Inositol => D-Glucuronate. myo-Inositol + Oxygen <=> D-Glucuronate + H2O (R01184, EC 1.13.99.1). Catalysed by inositol oxygenase: Miox (107271700).
N-Acetyl-D-glucosamine => N-Acetyl-D-glucosamine 6-phosphate. ATP + N-Acetyl-D-glucosamine <=> ADP + N-Acetyl-D-glucosamine 6-phosphate (R01201, EC 2.7.1.59). Catalysed by N-acetylglucosamine kinase: Nagk (107272014).
UDP-glucose <=> UDP-alpha-D-galactose (R00291, EC 5.1.3.2). Catalysed by UDP-glucose 4-epimerase: 107266481, Gale (107273467).
alpha-D-Glucose 6-phosphate <=> D-Fructose 6-phosphate (R13199, EC 5.3.1.9). Catalysed by glucose-6-phosphate isomerase: Pgi (107270682).
D-Fructose => D-Fructose 6-phosphate. ATP + D-Fructose <=> ADP + D-Fructose 6-phosphate (R00760, EC 2.7.1.1). Catalysed by hexokinase: Hex-A, 107265122.
D-Glucosamine => D-Glucosamine 6-phosphate. ATP + D-Glucosamine <=> ADP + D-Glucosamine 6-phosphate (R01961, EC 2.7.1.1). Catalysed by hexokinase: Hex-A, 107265122.
N-Acetyl-D-galactosamine => N-Acetyl-alpha-D-galactosamine 1-phosphate. N-Acetyl-D-galactosamine + ATP <=> N-Acetyl-alpha-D-galactosamine 1-phosphate + ADP (R08967, EC 2.7.1.157). Catalysed by N-acetylgalactosamine kinase: Galk (107271008).

Name of this pathway: Biosynthesis of nucleotide sugars - Cephus cinctus (wheat stem sawfly)
KEGG pathway ccin01250
Class: Pathway map

Modules complete in this genome:
UDP-Glc biosynthesis, Glc => UDP-Glc (M00549)
UDP-Gal biosynthesis, Gal => UDP-Gal (M00554)
UDP-GlcNAc biosynthesis, eukaryotes, Fru-6P => UDP-GlcNAc (M00892)
GDP-L-Fuc biosynthesis, GDP-Man => GDP-L-Fuc (M01016)
UDP-GlcNAc biosynthesis, GlcNAc => UDP-GlcNAc (M01003)
GDP-Man biosynthesis, Man => GDP-Man (M01015)
GDP-Man biosynthesis, Fru-6P => GDP-Man (M01000)
